One subsystem of 90245.4 (emmamglass/Bacterial_Pathogens_GENRE_Database), a genome-scale metabolic model of Oligella urethralis: 3 reactions and 7 genes.
The model file names no subsystems; reactions are grouped by the subsystem or pathway that their identifiers have in BiGG, VMH, KEGG or MetaCyc, so a group may be only a fragment of its pathway.
The model names genes by KEGG entries, such as our:CEQ07_10780. These are probably homologs, not this organism's own genes.

- O2 + Myristoyl-CoA → H2O2 + (2E)-Tetradecenoyl-CoA in the cytosol. Acyl-Coa Oxidase (EC 1.3.3.6), encoded by our:CEQ07_10780 or our:CEQ07_11355 or our:CEQ07_11020 or cza:CYCME_1241 or pla:Plav_0775.
- Palmitoyl-CoA + O2 → (2E)-Hexadecenoyl-CoA + H2O2 in the cytosol. Acyl-Coa Oxidase (EC 1.3.3.6), encoded by our:CEQ07_10780 or our:CEQ07_11355 or our:CEQ07_11020 or cza:CYCME_1241 or pla:Plav_0775.
- Hexanoyl-CoA + O2 → (2E)-Hexenoyl-CoA + H2O2 in the cytosol. Acyl-Coa Oxidase (EC 1.3.3.6), encoded by our:CEQ07_10780 or our:CEQ07_11355 or our:CEQ07_11020 or cza:CYCME_1241 or tii:DY252_03035 or fnu:FN1424 or pla:Plav_0775.

Genes: our:CEQ07_10780, our:CEQ07_11355, our:CEQ07_11020, cza:CYCME_1241, pla:Plav_0775, tii:DY252_03035, fnu:FN1424

Subsystem: fatty acid beta-oxidation II (peroxisome)